Cyanoamino acid metabolism in Desulfurobacterium thermolithotrophum (strain DSM 11699 / BSA)
Subsystem of Path2Models BMID000000141778, a genome-scale metabolic model of Desulfurobacterium thermolithotrophum (strain DSM 11699 / BSA). It holds 1 reaction and 2 genes.
The model assigns no subsystems; reactions are grouped by the KEGG pathway of their KEGG reaction, so a group may be only a fragment of its pathway. Arrows are two-way because the pipeline did not curate directions.

1. 5,10-Methylenetetrahydrofolate:glycine hydroxymethyltransferase (MNXR2619_i), EC 2.1.2.1
   (6R)-5,10-methylenetetrahydrofolate + H2O + glycine <=> L-serine + (6S)-5,6,7,8-tetrahydrofolate  (intracellular)
   Genes: Dester_0839 or MetaCyc_GHGF_866_MONOMER